# Cardiolipin Biosynthesis CL(20:4(5Z,8Z,11Z,14Z)/14:0/20:4(5Z,8Z,11Z,14Z)/20:4(5Z,8Z,11Z,14Z)) (SMP0229294)

Organism: Homo sapiens
Category: Metabolite Pathway / Metabolic

## Reactions among these elements
1. Dihydroxyacetone phosphate + NADH => Glycerol 3-phosphate + NAD; enzyme: Glycerol-3-phosphate dehydrogenase [NAD(+)], cytoplasmic (GPD1)
2. Arachidonyl-CoA + Glycerol 3-phosphate => Coenzyme A + LysoPA(20:4(5Z,8Z,11Z,14Z)/0:0); enzyme: Glycerol-3-phosphate acyltransferase (GPAM)

## Proteins
Glycerol-3-phosphate dehydrogenase [NAD(+)], cytoplasmic (GPD1, P21695); 1-Acyl-sn-glycerol-3-phosphate acyltransferase epsilon (AGPAT5, Q9NUQ2); Phosphatidate cytidylyltransferase 2 (CDS2, O95674); CDP-diacylglycerol--glycerol-3-phosphate 3-phosphatidyltransferase, mitochondrial (PGS1, Q32NB8); Phosphatidylglycerophosphatase and protein-tyrosine phosphatase 1 (PTPMT1, Q8WUK0); Cardiolipin synthase (CRLS1, Q9UJA2); Glycerol-3-phosphate acyltransferase

## Genes in the diagram
GPAM

## Metabolites
Arachidonyl-CoA; CDP-DG(20:4(5Z,8Z,11Z,14Z)/20:4(5Z,8Z,11Z,14Z)); Coenzyme A; Cytidine monophosphate; Cytidine triphosphate; Dihydroxyacetone phosphate; Glycerol 3-phosphate; Hydrogen Ion; LysoPA(20:4(5Z,8Z,11Z,14Z)/0:0); NAD; NADH; PA(20:4(5Z,8Z,11Z,14Z)/14:0); PG(16:0/16:0); Phosphate; Pyrophosphate; Tetradecanoyl-CoA ; Water

## Summary
Cardiolipin (CL) is an important component of the inner mitochondrial membrane where it constitutes about 20% of the total lipid composition. It is essential for the optimal function of numerous enzymes that are involved in mitochondrial energy metabolism (Wikipedia). Cardiolipin biosynthesis occurs mainly in the mitochondria, but there also exists an alternative synthesis route for CDP-diacylglycerol that takes place in the endoplasmic reticulum. This second route may supplement this pathway. All membrane-localized enzymes are coloured dark green in the image. First, dihydroxyacetone phosphate (or glycerone phosphate) from glycolysis is used by the cytosolic enzyme glycerol-3-phosphate dehydrogenase [NAD(+)] to synthesize sn-glycerol 3-phosphate. Second, the mitochondrial outer membrane enzyme glycerol-3-phosphate acyltransferase esterifies an acyl-group to the sn-1 position of sn-glycerol 3-phosphate to form 1-acyl-sn-glycerol 3-phosphate (lysophosphatidic acid or LPA). Third, the enzyme 1-acyl-sn-glycerol-3-phosphate acyltransferase converts LPA into phosphatidic acid (PA or 1,2-diacyl-sn-glycerol 3-phosphate) by esterifying an acyl-group to the sn-2 position of the glycerol backbone. PA is then transferred to the inner mitochondrial membrane to continue cardiolipin synthesis. Fourth, magnesium-dependent phosphatidate cytidylyltransferase catalyzes the conversion of PA into CDP-diacylglycerol. Fifth, CDP-diacylglycerol--glycerol-3-phosphate 3-phosphatidyltransferase synthesizes phosphatidylglycerophosphate (PGP). Sixth, phosphatidylglycerophosphatase and protein-tyrosine phosphatase dephosphorylates PGP to form phosphatidylglycerol (PG). Last, cardiolipin synthase catalyzes the synthesis of cardiolipin by transferring a phosphatidyl group from a second CDP-diacylglycerol to PG. It requires a divalent metal cation cofactor.

## References
PMID 16678169, PMID 21173190, PMID 22409430, PMID 18238778, PMID 16460752, PMID 24549054, PMID 7772607, PMID 14702039, PMID 17974005